De Novo Triacylglycerol Biosynthesis TG(8:0/a-17:0/i-15:0) (SMP0037450, PW038353)

Organism: Homo sapiens
Category: Metabolic

Reactions and transport:
1. NADH + Dihydroxyacetone phosphate + Hydrogen Ion => NAD + Glycerol 3-phosphate; enzyme: Glycerol-3-phosphate dehydrogenase [NAD(+)], cytoplasmic (GPD1)
2. Octanoyl-CoA + Glycerol 3-phosphate => Coenzyme A + LPA(8:0/0:0); enzyme: Glycerol-3-phosphate acyltransferase 1, mitochondrial (GPAM)
3. LPA(8:0/0:0) + Anteisoheptadecanoyl-CoA => Coenzyme A + PA(8:0/a-17:0); enzyme: 1-acyl-sn-glycerol-3-phosphate acyltransferase alpha (AGPAT1)
4. PA(8:0/a-17:0) + Water => DG(8:0/a-17:0/0:0) + Phosphate; enzyme: Phosphatidate phosphatase LPIN1 (LPIN1)
5. DG(8:0/a-17:0/0:0) + Isopentadecanoyl-CoA => Coenzyme A + TG(8:0/a-17:0/i-15:0); enzyme: Diacylglycerol O-acyltransferase 1 (DGAT1)

Linked pathways:
Glycolysis via Dihydroxyacetone phosphate

Proteins:
Glycerol-3-phosphate acyltransferase 1, mitochondrial (GPAM, Q9HCL2); Glycerol-3-phosphate dehydrogenase [NAD(+)], cytoplasmic (GPD1, P21695); 1-acyl-sn-glycerol-3-phosphate acyltransferase alpha (AGPAT1, Q99943); Diacylglycerol O-acyltransferase 1 (DGAT1, O75907); Phosphatidate phosphatase LPIN1 (LPIN1, Q14693)

Metabolites:
Anteisoheptadecanoyl-CoA; Coenzyme A; DG(8:0/a-17:0/0:0); Dihydroxyacetone phosphate; Glycerol 3-phosphate; Hydrogen Ion; Isopentadecanoyl-CoA; LPA(8:0/0:0); NAD; NADH; Octanoyl-CoA; PA(8:0/a-17:0); Phosphate; TG(8:0/a-17:0/i-15:0); Water

Summary:
A triglyceride (TG, triacylglycerol, TAG, or triacylglyceride) is an ester derived from glycerol and three fatty acids. Triglycerides are the main constituents of body fat in humans and other animals, as well as vegetable fat. They are also present in the blood to enable the bidirectional transference of adipose fat and blood glucose from the liver, and are a major component of human skin oils. (Wikipedia) De novo biosynthesis of triglycerides is also known as the phosphatidic acid pathway, and it is mainly associated with the liver and adipose tissue. All membrane-localized enzymes are coloured dark green in the image. First, dihydroxyacetone phosphate (or glycerone phosphate) from glycolysis is used by the cytosolic enzyme glycerol-3-phosphate dehydrogenase [NAD(+)] to synthesize sn-glycerol 3-phosphate. Second, the mitochondrial outer membrane enzyme glycerol-3-phosphate acyltransferase esterifies an acyl-group to the sn-1 position of sn-glycerol 3-phosphate to form 1-acyl-sn-glycerol 3-phosphate (lysophosphatidic acid or LPA). The next three steps are localized to the endoplasmic reticulum membrane. The enzyme 1-acyl-sn-glycerol-3-phosphate acyltransferase converts LPA into phosphatidic acid (1,2-diacyl-sn-glycerol 3-phosphate) by esterifying an acyl-group to the sn-2 position of the glycerol backbone. Next, magnesium-dependent phosphatidate phosphatase catalyzes the conversion of phosphatidic acid into diacylglycerol. Last, the enzyme diacylglycerol O-acyltransferase synthesizes triacylglycerol from diacylglycerol and a fatty acyl-CoA.

References:
PMID 18238778, PMID 21873652, PMID 16214399, PMID 8944226, PMID 24549054, PMID 7772607, PMID 14702039, PMID 17974005